iCN1361 (SBRCNottingham/CnecatorGSM): Alternate Carbon Metabolism
Organism: Cupriavidus necator H16
25 reactions and 42 genes.
The model file names no subsystems; reactions are grouped by the subsystem or pathway that their identifiers have in BiGG, VMH, KEGG or MetaCyc, so a group may be only a fragment of its pathway.

1. 1.13.11.16-RXN
   3-(2,3-dihydroxyphenyl)propanoate + oxygen -> (2Z,4E)-2-hydroxy-6-oxonona-2,4-diene-1,9-dioate + H+  (cytosol)
   Genes: pcaH3

2. 2-METHYLCITRATE-SYNTHASE-RXN, EC 2.3.3.5
   oxaloacetate + propanoyl-CoA + H2O <-> CoA + (2S,3S)-2-methylcitrate + H+  (cytosol)
   Genes: prpC1 or prpC2

3. 2-METHYLCITRATE-DEHYDRATASE-RXN, EC 4.2.1.79
   (2S,3S)-2-methylcitrate <-> cis-2-methylaconitate + H2O  (cytosol)
   Genes: prpD2 or prpD3 or prpD4 or prpD1

4. 4.2.1.99-RXN
   cis-2-methylaconitate + H2O -> (2R,3S)-2-methylisocitrate  (cytosol)

5. METHYLISOCITRATE-LYASE-RXN, EC 4.1.3.30
   (2R,3S)-2-methylisocitrate <-> pyruvate + succinate  (cytosol)
   Genes: prpB

6. ALTRODEHYDRAT-RXN, EC 4.2.1.7
   D-altronate <-> 2-dehydro-3-deoxy-D-gluconate + H2O  (cytosol)
   Genes: h16_A2758 or h16_B0321

7. DEOXYGLUCONOKIN-RXN, EC 2.7.1.178
   2-dehydro-3-deoxy-D-gluconate + ATP <-> 2-dehydro-3-deoxy-D-gluconate 6-phosphate + ADP + H+  (cytosol)
   Genes: kdgK

8. OXALYL-COA-DECARBOXYLASE-RXN, EC 4.1.1.8
   oxalyl-CoA + H+ -> CO2 + formyl-CoA  (cytosol)
   Genes: h16_B1712

9. RXN0-1382, EC 2.8.3.16
   formyl-CoA + oxalate <-> formate + oxalyl-CoA  (cytosol)
   Genes: h16_B1711 or h16_B1717

10. RXN0-2044, EC 1.1.1.35
   (3S)-hydroxyadipyl-CoA + NAD+ <-> 3-oxoadipyl-CoA + NADH + H+  (cytosol)
   Genes: h16_B0388 or h16_B1652 or h16_A0602 or abmB

11. TREHALOSE6PSYN-RXN, EC 2.4.1.15
   UDP-α-D-glucose + β-D-glucose 6-phosphate <-> H+ + α,α-trehalose 6-phosphate + UDP  (cytosol)
   Genes: h16_A0430

12. TREHALOSEPHOSPHA-RXN, EC 3.1.3.12
   α,α-trehalose 6-phosphate + H2O -> phosphate + α,α-trehalose  (cytosol)
   Genes: otsB

13. 5.4.99.16-RXN
   Maltose <-> α,α-trehalose  (cytosol)
   Genes: treY or h16_B1558

14. NAG6PDEACET-RXN, EC 3.5.1.25
   N_ACETYL_D_GLUCOSAMINE_6_P + H2O <-> acetate + D_GLUCOSAMINE_6_P  (cytosol)
   Genes: nagA

15. DARAB5PISOM-RXN, EC 5.3.1.13
   aldehydo-D-arabinose 5-phosphate <-> D-ribulose 5-phosphate  (cytosol)

16. GLUCONOKIN-RXN, EC 2.7.1.12
   ATP + D-gluconate -> ADP + D-gluconate 6-phosphate + H+  (cytosol)
   Genes: gntK

17. METHYLMALONYL-COA-EPIM-RXN, EC 5.1.99.1
   (R)-methylmalonyl-CoA <-> (S)-methylmalonyl-CoA  (cytosol)
   Genes: h16_A3551

18. PHOSMANMUT-RXN, EC 5.4.2.8
   α-D-mannose 1-phosphate <-> α-D-mannopyranose 6-phosphate  (cytosol)
   Genes: manB1 or manB3 or manB2

19. PHOSPHOGLUCMUT-RXN, EC 5.4.2.2
   α-D-glucopyranose 1-phosphate <-> β-D-glucose 6-phosphate  (cytosol)

20. RXN0-299, EC 1.14.11.17
   2-oxoglutarate + oxygen + taurine -> CO2 + 2-aminoacetaldehyde + H+ + sulfite + succinate  (cytosol)
   Genes: h16_B2521 or h16_B0422 or tauD1 or h16_B1004 or tauD2 or (h16_A0038 and h16_A0037) or h16_B1533 or h16_B1034

21. RXN-10819, EC 6.2.1.30
   ATP + CoA + phenylacetate -> AMP + phenylacetyl-CoA + diphosphate  (cytosol)
   Genes: paaL1 or paaL2

22. UDPGLUCEPIM-RXN, EC 5.1.3.2
   UDP-α-D-glucose <-> UDP-α-D-galactose  (cytosol)
   Genes: galE or h16_B0283

23. AMYLOMALT-RXN, EC 2.4.1.25
   Maltose + maltotriose -> β-D-glucopyranose + maltotetraose  (cytosol)
   Genes: malQ

24. RXN-14261, EC 2.4.1.25
   β-D-glucopyranose + maltohexaose -> maltopentaose + Maltose  (cytosol)
   Genes: malQ

25. RXN-14260, EC 2.4.1.25
   Maltose + maltotetraose -> β-D-glucopyranose + maltopentaose  (cytosol)
   Genes: malQ

Genes: pcaH3, prpD2, prpD3, prpD4, prpD1, prpC1, prpC2, treY, h16_B1558, h16_A2758, h16_B0321, malQ, kdgK, gntK, prpB, h16_A3551, nagA, h16_B1712, manB1, manB3, manB2, h16_B1711, h16_B1717, h16_B0388, h16_B1652, h16_A0602, abmB, h16_B2521, h16_B0422, tauD1, h16_B1004, tauD2, h16_A0038, h16_A0037, h16_B1533, h16_B1034, paaL1, paaL2, h16_A0430, otsB, galE, h16_B0283